Phenylalanine, tyrosine and tryptophan biosynthesis - Treponema pallidum subsp. pertenue CDC2
KEGG pathway tpc00400
Organism: Treponema pallidum subsp. pertenue CDC2 (Prokaryotes > Bacteria > Spirochaetota > Treponema)
The steps and any description are KEGG's general ones. This genome's genes are matched to them by orthology.
Class: Metabolism > Amino acid metabolism

Reactions:
Phenylpyruvate <=> L-Phenylalanine. L-Phenylalanine + 2-Oxoglutarate <=> Phenylpyruvate + L-Glutamate (R00694, EC 2.6.1.1). Catalysed by aspartate aminotransferase: TPECDC2_0223.
3-(4-Hydroxyphenyl)pyruvate <=> L-Tyrosine. L-Tyrosine + 2-Oxoglutarate <=> 3-(4-Hydroxyphenyl)pyruvate + L-Glutamate (R00734, EC 2.6.1.1). Catalysed by aspartate aminotransferase: TPECDC2_0223.
